NT5048 (franciscozorrilla/melanie_screen_GEMs): ATP-driven transport
Organism: an organism or community that the file does not name
3 reactions and 5 genes.
The model file names no subsystems; reactions are grouped by the subsystem or pathway that their identifiers have in BiGG, VMH, KEGG or MetaCyc, so a group may be only a fragment of its pathway.

- ATP [cytosol] + H2O [cytosol] + L-Arginine [extracellular space] → ADP [cytosol] + L-Arginine [cytosol] + H+ [cytosol] + Phosphate [cytosol]. L-arginine transport via ABC system (EC 3.6.3.21), encoded by NZ_CP070062_1_2271 or (NZ_CP070062_1_2498 and NZ_CP070062_1_2500 and NZ_CP070062_1_2859).
- ATP [cytosol] + H2O [cytosol] + L-Lysine [extracellular space] → ADP [cytosol] + H+ [cytosol] + L-Lysine [cytosol] + Phosphate [cytosol]. L-lysine transport via ABC system (EC 3.6.3.21), encoded by NZ_CP070062_1_2271.
- ATP [cytosol] + H2O [cytosol] + Raffinose [extracellular space] → ADP [cytosol] + H+ [cytosol] + Phosphate [cytosol] + Raffinose [cytosol]. Raffinose transport via ABC system (import), encoded by NZ_CP070062_1_1793.

Genes: NZ_CP070062_1_2271, NZ_CP070062_1_2498, NZ_CP070062_1_2500, NZ_CP070062_1_2859, NZ_CP070062_1_1793